One subsystem of Path2Models BMID000000141161, a genome-scale metabolic model of Ehrlichia chaffeensis (strain Arkansas): 8 reactions and 2 genes.
The model assigns no subsystems; reactions are grouped by the KEGG pathway of their KEGG reaction, so a group may be only a fragment of its pathway. Arrows are two-way because the pipeline did not curate directions.

- 2-oxoglutarate + L-tyrosine zwitterion <-> 3-(4-hydroxyphenyl)pyruvate + L-glutamate in the intracellular. L-tyrosine:2-oxoglutarate aminotransferase (EC 2.6.1.1, 2.6.1.5, 2.6.1.57, 2.6.1.9), encoded by ECH_0732.
- H(+) + H2O + dioxygen + L-tyrosine zwitterion <-> H(+) + NH4(+) + 3-(4-hydroxyphenyl)pyruvate + hydrogen peroxide in the intracellular. L-Tyrosine:oxygen oxidoreductase (deaminating) (EC 1.4.3.2), encoded by ECH_0732.
- pyruvate + L-tyrosine zwitterion <-> 3-(4-hydroxyphenyl)pyruvate + L-alanine zwitterion in the intracellular. L-tyrosine:pyruvate aminotransferase (EC 2.6.1.58), encoded by ECH_0732.
- pyruvate + L-phenylalanine <-> keto-phenylpyruvate + L-alanine zwitterion in the intracellular. L-phenylalanine:pyruvate aminotransferase (EC 2.6.1.58), encoded by ECH_0732.
- 2-oxoglutarate + L-phenylalanine <-> keto-phenylpyruvate + L-glutamate in the intracellular. L-Phenylalanine:2-oxoglutarate aminotransferase (EC 2.6.1.1, 2.6.1.24, 2.6.1.42, 2.6.1.5, 2.6.1.57, 2.6.1.58, 2.6.1.60, 2.6.1.7, 2.6.1.9), encoded by ECH_0732.
- H2O + NAD(+) + L-phenylalanine <-> H(+) + NADH(2-) + NH4(+) + keto-phenylpyruvate in the intracellular. L-phenylalanine:NAD+ oxidoreductase (deaminating) (EC 1.4.1.20, 1.4.1.9), encoded by ECH_0732.
- H2O + dioxygen + L-phenylalanine <-> NH4(+) + keto-phenylpyruvate + hydrogen peroxide in the intracellular. L-Phenylalanine:oxygen oxidoreductase (deaminating) (EC 1.4.3.2), encoded by ECH_0732.
- 3-phosphoshikimate + phosphoenolpyruvate <-> 5-O-(1-carboxylatovinyl)-3-phosphonatoshikimate + phosphate in the intracellular. Phosphoenolpyruvate:3-phosphoshikimate 5-O-(1-carboxyvinyl)-transferase (EC 2.5.1.19), encoded by ECH_0920.

Subsystem: Phenylalanine, tyrosine and tryptophan biosynthesis